Pathway: Nitrogen cycle - Mycobacterium avium subsp. paratuberculosis MAP4
KEGG pathway mao01310
Organism: Mycobacterium avium subsp. paratuberculosis MAP4 (Prokaryotes > Bacteria > Actinomycetota > Mycobacterium)
The steps and any description are KEGG's general ones. This genome's genes are matched to them by orthology.
Only part of this genome's gene assignments is listed here.
Class: Pathway map

## Dissimilatory nitrate reduction, nitrate => ammonia (module M00530, complete in this genome)
Step 1: Nitrate => Nitrite. Nitrite + Acceptor + H2O <=> Nitrate + Reduced acceptor (R00798, EC 1.7.99.-). Catalysed by nitrate reductase / nitrite oxidoreductase, alpha subunit: MAP4_1198; nitrate reductase / nitrite oxidoreductase, beta subunit: MAP4_1199; nitrate reductase gamma subunit: MAP4_1201. Alternatively: Nitrate + Hydroquinone <=> Nitrite + Quinone + H2O (R09497, EC 1.7.5.1). Catalysed by nitrate reductase / nitrite oxidoreductase, alpha subunit: MAP4_1198; nitrate reductase / nitrite oxidoreductase, beta subunit: MAP4_1199; nitrate reductase gamma subunit: MAP4_1201.
Step 2: Nitrite => Ammonia. Ammonia + 3 NAD+ + 2 H2O <=> Nitrite + 3 NADH + 3 H+ (R00787, EC 1.7.1.15). Catalysed by nitrite reductase (NADH) large subunit: MAP4_0068; nitrite reductase (NADH) small subunit: MAP4_0067.

## Modules complete in this genome
- Dissimilatory nitrate reduction, nitrate => ammonia (M00530)
